Cardiolipin Biosynthesis CL(20:2(11Z,14Z)/20:2(11Z,14Z)/20:2(11Z,14Z)/14:0) (SMP0246705)

Organism: Homo sapiens
Category: Metabolite Pathway / Metabolic

Description
Cardiolipin (CL) is an important component of the inner mitochondrial membrane where it constitutes about 20% of the total lipid composition. It is essential for the optimal function of numerous enzymes that are involved in mitochondrial energy metabolism (Wikipedia). Cardiolipin biosynthesis occurs mainly in the mitochondria, but there also exists an alternative synthesis route for CDP-diacylglycerol that takes place in the endoplasmic reticulum. This second route may supplement this pathway. All membrane-localized enzymes are coloured dark green in the image. First, dihydroxyacetone phosphate (or glycerone phosphate) from glycolysis is used by the cytosolic enzyme glycerol-3-phosphate dehydrogenase [NAD(+)] to synthesize sn-glycerol 3-phosphate. Second, the mitochondrial outer membrane enzyme glycerol-3-phosphate acyltransferase esterifies an acyl-group to the sn-1 position of sn-glycerol 3-phosphate to form 1-acyl-sn-glycerol 3-phosphate (lysophosphatidic acid or LPA). Third, the enzyme 1-acyl-sn-glycerol-3-phosphate acyltransferase converts LPA into phosphatidic acid (PA or 1,2-diacyl-sn-glycerol 3-phosphate) by esterifying an acyl-group to the sn-2 position of the glycerol backbone. PA is then transferred to the inner mitochondrial membrane to continue cardiolipin synthesis. Fourth, magnesium-dependent phosphatidate cytidylyltransferase catalyzes the conversion of PA into CDP-diacylglycerol. Fifth, CDP-diacylglycerol--glycerol-3-phosphate 3-phosphatidyltransferase synthesizes phosphatidylglycerophosphate (PGP). Sixth, phosphatidylglycerophosphatase and protein-tyrosine phosphatase dephosphorylates PGP to form phosphatidylglycerol (PG). Last, cardiolipin synthase catalyzes the synthesis of cardiolipin by transferring a phosphatidyl group from a second CDP-diacylglycerol to PG. It requires a divalent metal cation cofactor.

Reactions among these elements
1. Dihydroxyacetone phosphate + NADH => Glycerol 3-phosphate + NAD; catalysed by Glycerol-3-phosphate dehydrogenase [NAD(+)], cytoplasmic (GPD1)
2. Eicosadienoyl-CoA + Glycerol 3-phosphate => Coenzyme A + LysoPA(20:2(11Z,14Z)/0:0); catalysed by Glycerol-3-phosphate acyltransferase (GPAM)
3. LysoPA(20:2(11Z,14Z)/0:0) + Eicosadienoyl-CoA => Coenzyme A + PA(20:2(11Z,14Z)/20:2(11Z,14Z)); catalysed by 1-Acyl-sn-glycerol-3-phosphate acyltransferase epsilon

Proteins
Glycerol-3-phosphate dehydrogenase [NAD(+)], cytoplasmic (GPD1, P21695); 1-Acyl-sn-glycerol-3-phosphate acyltransferase epsilon (AGPAT5, Q9NUQ2); Phosphatidate cytidylyltransferase 2 (CDS2, O95674); CDP-diacylglycerol--glycerol-3-phosphate 3-phosphatidyltransferase, mitochondrial (PGS1, Q32NB8); Phosphatidylglycerophosphatase and protein-tyrosine phosphatase 1 (PTPMT1, Q8WUK0); Cardiolipin synthase (CRLS1, Q9UJA2); Glycerol-3-phosphate acyltransferase

Genes in the diagram
GPAM

Metabolites
Coenzyme A; Cytidine monophosphate; Cytidine triphosphate; Dihydroxyacetone phosphate; Eicosadienoyl-CoA; Glycerol 3-phosphate; Hydrogen Ion; LysoPA(20:2(11Z,14Z)/0:0); NAD; NADH; PA(20:2(11Z,14Z)/20:2(11Z,14Z)); PG(16:0/16:0); Phosphate; Pyrophosphate; Water

References
PMID 16678169, PMID 21173190, PMID 22409430, PMID 18238778, PMID 16460752, PMID 24549054, PMID 7772607, PMID 14702039, PMID 17974005